MGYG000315127.gff (ParkinsonLab/ChickenGIT_modeling): 4,5-dichlorocatechol degradation
Organism: an organism or community that the file does not name
3 reactions and 1 gene.

- H+ + NADH + Maleylacetate → NAD + 3-Oxoadipate in the cytosol. 3-oxoadipate:NAD+ oxidoreductase (EC 1.3.1.32), encoded by MGYG000315127_13_36934_38349.
- H+ + NADPH + Maleylacetate → NADP + 3-Oxoadipate in the cytosol. 3-oxoadipate:NADP+ oxidoreductase (EC 1.3.1.32), encoded by MGYG000315127_13_36934_38349.
- H+ + NADH + 5-Methylmaleylacetate → NAD + 2-Methyl-3-oxoadipate in the cytosol. maleylacetate reductase (EC 1.3.1.32), encoded by MGYG000315127_13_36934_38349.